Geraniol degradation in Ralstonia solanacearum (strain GMI1000)
Subsystem of Path2Models BMID000000141032, a genome-scale metabolic model of Ralstonia solanacearum (strain GMI1000). It holds 5 reactions and 12 genes.
The model assigns no subsystems; reactions are grouped by the KEGG pathway of their KEGG reaction, so a group may be only a fragment of its pathway. Arrows are two-way because the pipeline did not curate directions.

reaction | equation | compartment | EC | gene rule | PMID
3-methylcrotonyl-CoA:acetyl-CoA C-acyltransferase | CoA + 5-methyl-3-oxo-4-hexenoyl-CoA <-> acetyl-CoA(4-) + 3-methylbut-2-enoyl-CoA | intracellular | 2.3.1.16 | RSc0475 or RSc2252 | -
7-methyl-3-oxo-6-octenoyl-CoA:acetyl-CoA C-acyltransferase | CoA + 7-methyl-3-oxooct-6-enoyl-CoA OK <-> acetyl-CoA(4-) + 5-methylhex-4-enoyl-CoA | intracellular | 2.3.1.-, 2.3.1.16 | RSc0475 or RSc2252 | -
R08092 | FADH2 + (2E)-5-methylhexa-2,4-dienoyl-CoA <-> 5-methylhex-4-enoyl-CoA + FAD | intracellular | 1.3.99.- | RS05570 or RSc0274 or RSc0473 or RSc0925 or RSc2044 or RSc2045 | -
3-hydroxy-5-methylhex-4-enoyl-CoA hydro-lyase | H2O + (2E)-5-methylhexa-2,4-dienoyl-CoA <-> 3-hydroxy-5-methylhex-4-enoyl-CoA | intracellular | 4.2.1.-, 4.2.1.17 | RS01778 or RSc0304 or RSc2872 | -
3-hydroxy-3-(4-methylpent-3-en-1-yl)glutaryl-CoA acetate-lyase (7-methyl-3-oxooct-6-enoyl-CoA-forming) | 4 H(+) + acetate + 7-methyl-3-oxooct-6-enoyl-CoA OK <-> 4 H(+) + 3-hydroxy-3-(4-methylpent-3-en-1-yl)glutaryl-CoA(5-) | intracellular | 4.1.3.26, 4.1.3.4 | RSc0261 | -

Genes: RSc0475, RSc2252, RS05570, RSc0274, RSc0473, RSc0925, RSc2044, RSc2045, RS01778, RSc0304, RSc2872, RSc0261